# Cardiolipin Biosynthesis CL(20:3(8Z,11Z,14Z)/20:3(5Z,8Z,11Z)/18:2(9Z,12Z)/18:2(9Z,12Z)) (SMP0095045, PW096066)

Organism: Rattus norvegicus
Category: Metabolic

## Summary
Cardiolipin (CL) is an important component of the inner mitochondrial membrane where it constitutes about 20% of the total lipid composition. It is essential for the optimal function of numerous enzymes that are involved in mitochondrial energy metabolism (Wikipedia). Cardiolipin biosynthesis occurs mainly in the mitochondria, but there also exists an alternative synthesis route for CDP-diacylglycerol that takes place in the endoplasmic reticulum. This second route may supplement this pathway. All membrane-localized enzymes are coloured dark green in the image. First, dihydroxyacetone phosphate (or glycerone phosphate) from glycolysis is used by the cytosolic enzyme glycerol-3-phosphate dehydrogenase [NAD(+)] to synthesize sn-glycerol 3-phosphate. Second, the mitochondrial outer membrane enzyme glycerol-3-phosphate acyltransferase esterifies an acyl-group to the sn-1 position of sn-glycerol 3-phosphate to form 1-acyl-sn-glycerol 3-phosphate (lysophosphatidic acid or LPA). Third, the enzyme 1-acyl-sn-glycerol-3-phosphate acyltransferase converts LPA into phosphatidic acid (PA or 1,2-diacyl-sn-glycerol 3-phosphate) by esterifying an acyl-group to the sn-2 position of the glycerol backbone. PA is then transferred to the inner mitochondrial membrane to continue cardiolipin synthesis. Fourth, magnesium-dependent phosphatidate cytidylyltransferase catalyzes the conversion of PA into CDP-diacylglycerol. Fifth, CDP-diacylglycerol--glycerol-3-phosphate 3-phosphatidyltransferase synthesizes phosphatidylglycerophosphate (PGP). Sixth, phosphatidylglycerophosphatase and protein-tyrosine phosphatase dephosphorylates PGP to form phosphatidylglycerol (PG). Last, cardiolipin synthase catalyzes the synthesis of cardiolipin by transferring a phosphatidyl group from a second CDP-diacylglycerol to PG. It requires a divalent metal cation cofactor.

## Proteins
Phosphatidate cytidylyltransferase (Cds2, G3V8W2); Phosphatidylglycerophosphatase and protein-tyrosine phosphatase 1 (Ptpmt1, G3V7B6); CDP-diacylglycerol--glycerol-3-phosphate 3-phosphatidyltransferase (Pgs1, D4A5W8); Cardiolipin synthase (CMP-forming) (Crls1, Q5U2V5); Glycerol-3-phosphate dehydrogenase [NAD(+)] (Gpd1l, D3ZAP9); Glycerol-3-phosphate acyltransferase 2, mitochondrial (Gpat2, D3ZI76); 1-acylglycerol-3-phosphate O-acyltransferase 1

## Metabolites
CDP-DG(18:2(9Z,12Z)/18:2(9Z,12Z)); CDP-DG(20:3(8Z,11Z,14Z)/20:3(5Z,8Z,11Z)); CL(20:3(8Z,11Z,14Z)/20:3(5Z,8Z,11Z)/18:2(9Z,12Z)/18:2(9Z,12Z)); Coenzyme A; Cytidine monophosphate; Cytidine triphosphate; Dihomo-gamma-Linolenoyl-CoA; Dihydroxyacetone phosphate; Glycerol 3-phosphate; Hydrogen Ion; LPA(20:3(8Z,11Z,14Z)/0:0); Meadoyl-CoA; NAD; NADH; PA(20:3(8Z,11Z,14Z)/20:3(5Z,8Z,11Z)); PG(20:3(8Z,11Z,14Z)/20:3(5Z,8Z,11Z)); PGP(20:3(8Z,11Z,14Z)/20:3(5Z,8Z,11Z)); Phosphate; Pyrophosphate; Water

## Reactions
1. NADH + Dihydroxyacetone phosphate + Hydrogen Ion => NAD + Glycerol 3-phosphate; catalyst: Glycerol-3-phosphate dehydrogenase [NAD(+)], cytoplasmic (Gpd1l)
2. Dihomo-gamma-Linolenoyl-CoA + Glycerol 3-phosphate => Coenzyme A + LPA(20:3(8Z,11Z,14Z)/0:0); catalyst: Glycerol-3-phosphate acyltransferase 2, mitochondrial (Gpat2)
3. Meadoyl-CoA + LPA(20:3(8Z,11Z,14Z)/0:0) => Coenzyme A + PA(20:3(8Z,11Z,14Z)/20:3(5Z,8Z,11Z)); catalyst: 1-acylglycerol-3-phosphate O-acyltransferase 1
4. Transport: PA(20:3(8Z,11Z,14Z)/20:3(5Z,8Z,11Z)) [Mitochondrial Outer Membrane] => PA(20:3(8Z,11Z,14Z)/20:3(5Z,8Z,11Z)) [Mitochondrial Inner Membrane]
5. Cytidine triphosphate + PA(20:3(8Z,11Z,14Z)/20:3(5Z,8Z,11Z)) => CDP-DG(20:3(8Z,11Z,14Z)/20:3(5Z,8Z,11Z)) + Pyrophosphate; catalyst: Phosphatidate cytidylyltransferase (Cds2); EC 2.7.7.41
6. CDP-DG(20:3(8Z,11Z,14Z)/20:3(5Z,8Z,11Z)) + Glycerol 3-phosphate => Cytidine monophosphate + PGP(20:3(8Z,11Z,14Z)/20:3(5Z,8Z,11Z)); catalyst: CDP-diacylglycerol--glycerol-3-phosphate 3-phosphatidyltransferase (Pgs1); EC 2.7.8.5
7. Water + PGP(20:3(8Z,11Z,14Z)/20:3(5Z,8Z,11Z)) => PG(20:3(8Z,11Z,14Z)/20:3(5Z,8Z,11Z)) + Phosphate; catalyst: Phosphatidylglycerophosphatase and protein-tyrosine phosphatase 1 (Ptpmt1)
8. PG(20:3(8Z,11Z,14Z)/20:3(5Z,8Z,11Z)) + CDP-DG(18:2(9Z,12Z)/18:2(9Z,12Z)) => Cytidine monophosphate + CL(20:3(8Z,11Z,14Z)/20:3(5Z,8Z,11Z)/18:2(9Z,12Z)/18:2(9Z,12Z)); catalyst: Cardiolipin synthase (CMP-forming) (Crls1)

## Linked pathways
Glycolysis via Dihydroxyacetone phosphate